# Vancomycin resistance - Mesorhizobium sp. Pch-S
KEGG pathway mesp01502
Organism: Mesorhizobium sp. Pch-S (Prokaryotes > Bacteria > Alphaproteobacteria > Mesorhizobium)
The steps and any description are KEGG's general ones. This genome's genes are matched to them by orthology.
Class: Human Diseases > Drug resistance: antimicrobial

## Interactions and regulation (reference wiring, genes placed by orthology)
Key: -> activation, -| inhibition, => induced expression, =| repressed expression, --- binding, -+- dissociation, ..> indirect effect, -/- lost interaction, ... state change.
Vancomycin is linked to C1M53_06630 [vanSAc] (relation type not given)
C1M53_06630 [vanSAc] -> C1M53_06625 [vanRAc] (phosphorylation)

## Genes
C1M53_06630: two-component sensor histidine kinase [K18351; EC 2.7.13.3]
C1M53_06625: DNA-binding response regulator [K18352]
C1M53_05970: D-alanine--D-alanine ligase A [K01921; EC 6.3.2.4]
C1M53_22490: D-alanine--D-alanine ligase [K01921; EC 6.3.2.4]
alr (C1M53_13155): alanine racemase [K01775; EC 5.1.1.1]
C1M53_21015: alanine racemase [K01775; EC 5.1.1.1]
C1M53_22435: UDP-N-acetylmuramoylalanyl-D-glutamyl-2,6-diaminopimelate--D-alanyl-D-alanine ligase [K01929; EC 6.3.2.10]
C1M53_22440: phospho-N-acetylmuramoyl-pentapeptide-transferase [K01000; EC 2.7.8.13]
murG (C1M53_22455): undecaprenyldiphospho-muramoylpentapeptide beta-N-acetylglucosaminyltransferase [K02563; EC 2.4.1.227]
